D-Glutamine and D-glutamate metabolism in Limosilactobacillus antri DSM 16041
Subsystem of Lactobacillus antri DSM 16041 (Tjmoutinho/Lactobacillus), a genome-scale metabolic model of Limosilactobacillus antri DSM 16041. It holds 3 reactions and 3 genes.
The model file names no subsystems; reactions are grouped by the subsystem or pathway that their identifiers have in BiGG, VMH, KEGG or MetaCyc, so a group may be only a fragment of its pathway.

reaction | equation | compartment | EC | gene rule | PMID
rxn00193_c: glutamate racemase | L-Glutamate ⇌ D-Glutamate | cytosol | 5.1.1.3 | 525309_._8_._peg_._1320 or 525309_._8_._peg_._1165 | -
rxn02008_c: UDP-N-acetylmuramoyl-L-alanine:D-glutamate ligase(ADP-forming) | ATP + D-Glutamate + UDP-N-acetylmuramoyl-L-alanine → ADP + Phosphate + H+ + UDP-N-acetylmuramoyl-L-alanyl-D-glutamate | cytosol | 6.3.2.9 | 525309_._8_._peg_._1144 | -
rxn02286_c: UDP-N-acetylmuramate:L-alanine ligase (ADP-forming) | ATP + L-Alanine + UDP-MurNAc → ADP + Phosphate + H+ + UDP-N-acetylmuramoyl-L-alanine | cytosol | 6.3.2.8 | - | -

Genes: 525309_._8_._peg_._1144, 525309_._8_._peg_._1320, 525309_._8_._peg_._1165